Peroxisome in Saccharomyces cerevisiae S288C
Subsystem of yeast801 (daiki-ida/FastKnock), a genome-scale metabolic model of Saccharomyces cerevisiae S288C. It holds 92 reactions and 21 genes.

1. acetyl-CoA C-acyltransferase (palmitoyl-CoA) (r_0100), EC 2.3.1.16
   3-oxooctadecanoyl-CoA + CoA => acetyl-CoA + palmitoyl-CoA  (peroxisome)
   Genes: POT1

2. carnitine O-acetyltransferase (r_0253), EC 2.3.1.7
   (R)-carnitine + acetyl-CoA => CoA + O-acetylcarnitine  (peroxisome)
   Genes: CAT2

3. acyl-CoA oxidase (hexadecanoyl-CoA) (r_0123), EC 1.3.3.6
   oxygen + palmitoyl-CoA => hexadec-2-enoyl-CoA + hydrogen peroxide  (peroxisome)
   Genes: POX1

4. fatty-acid--CoA ligase (hexadecanoate) (r_0402), EC 6.2.1.3
   ATP + CoA + palmitate <=> AMP + diphosphate + palmitoyl-CoA  (peroxisome)
   Genes: FAA2

5. acetyl-CoA C-acyltransferase (tetracosanoyl-CoA) (r_0101), EC 2.3.1.16
   3-oxohexacosanoyl-CoA + CoA => acetyl-CoA + tetracosanoyl-CoA  (peroxisome)
   Genes: POT1

6. acyl-CoA oxidase (tetracosanoyl-CoA) (r_2241), EC 1.3.3.6
   oxygen + tetracosanoyl-CoA => hydrogen peroxide + trans-tetracos-2-enoyl-CoA  (peroxisome)
   Genes: POX1
   Evidence: PMID 12697341

7. acetyl-CoA C-acyltransferase (myristoyl-CoA) (r_0102), EC 2.3.1.16
   3-oxopalmitoyl-CoA + CoA => acetyl-CoA + myristoyl-CoA  (peroxisome)
   Genes: POT1

8. acyl-CoA oxidase (tetradecanoyl-CoA) (r_0125), EC 1.3.3.6
   myristoyl-CoA + oxygen => hydrogen peroxide + trans-tetradec-2-enoyl-CoA  (peroxisome)
   Genes: POX1

9. fatty-acid--CoA ligase (tetradecanoate) (r_0412), EC 6.2.1.3
   ATP + CoA + myristate <=> AMP + diphosphate + myristoyl-CoA  (peroxisome)
   Genes: FAA2

10. acetyl-CoA C-acyltransferase (lauroyl-CoA) (r_0105), EC 2.3.1.16
   3-oxotetradecanoyl-CoA + CoA => acetyl-CoA + lauroyl-CoA  (peroxisome)
   Genes: POT1

11. acyl-CoA oxidase (dodecanoyl-CoA) (r_0121), EC 1.3.3.6
   lauroyl-CoA + oxygen => hydrogen peroxide + trans-dodec-2-enoyl-CoA  (peroxisome)
   Genes: POX1

12. fatty-acid--CoA ligase (dodecanoate) (r_0400), EC 6.2.1.3
   ATP + CoA + laurate <=> AMP + diphosphate + lauroyl-CoA  (peroxisome)
   Genes: FAA2

13. acetyl-CoA C-acyltransferase (octanoyl-CoA) (r_0106), EC 2.3.1.16
   3-oxodecanoyl-CoA + CoA => acetyl-CoA + octanoyl-CoA  (peroxisome)
   Genes: POT1

14. fatty-acid--CoA ligase (octanoate) (r_0410), EC 6.2.1.3
   ATP + CoA + octanoate <=> AMP + diphosphate + octanoyl-CoA  (peroxisome)
   Genes: FAA2

15. acyl-CoA oxidase (octanoyl-CoA) (r_2238), EC 1.3.3.6
   octanoyl-CoA + oxygen => hydrogen peroxide + trans-oct-2-enoyl-CoA  (peroxisome)
   Genes: POX1
   Evidence: PMID 12697341

16. acetyl-CoA C-acyltransferase (decanoyl-CoA) (r_0107), EC 2.3.1.16
   3-oxolauroyl-CoA + CoA => acetyl-CoA + decanoyl-CoA  (peroxisome)
   Genes: POT1

17. acyl-CoA oxidase (decanoyl-CoA) (r_0120), EC 1.3.3.6
   decanoyl-CoA + oxygen => hydrogen peroxide + trans-dec-2-enoyl-CoA  (peroxisome)
   Genes: POX1

18. fatty-acid--CoA ligase (decanoate) (r_0399), EC 6.2.1.3
   ATP + CoA + decanoate <=> AMP + decanoyl-CoA + diphosphate  (peroxisome)
   Genes: FAA2

19. alanine glyoxylate aminotransferase (r_0156), EC 2.6.1.44
   glyoxylate + L-alanine => L-glycine + pyruvate  (cytoplasm)
   Genes: AGX1

20. carnitine O-acetyltransferase (r_0252), EC 2.3.1.7
   (R)-carnitine + acetyl-CoA => CoA + O-acetylcarnitine  (cytoplasm)
   Genes: YAT1 or YAT2
   Evidence: PMID 11329169

21. carnitine O-acetyltransferase (r_0254), EC 2.3.1.7
   CoA + O-acetylcarnitine => (R)-carnitine + acetyl-CoA  (mitochondrion)
   Genes: CAT2

22. catalase (r_0255), EC 1.11.1.6
   2 hydrogen peroxide => 2 H2O + oxygen  (cytoplasm)
   Genes: CTT1
   Evidence: PMID 3536508

23. catalase (r_0256), EC 1.11.1.6
   2 hydrogen peroxide => 2 H2O + oxygen  (peroxisome)
   Genes: CTA1
   Evidence: PMID 9931255

24. isocitrate dehydrogenase (NADP) (r_0659), EC 1.1.1.42
   isocitrate + NADP(+) <=> 2-oxoglutarate + CO2 + NADPH  (cytoplasm)
   Genes: IDP2
   Evidence: PMID 9175438

25. mevalonate kinase (atp) (r_0735), EC 2.7.1.36
   (R)-mevalonate + ATP => (R)-5-phosphomevalonic acid + ADP + H+  (cytoplasm)
   Genes: ERG12

26. mevalonate kinase (ctp) (r_0736), EC 2.7.1.36
   (R)-mevalonate + CTP => (R)-5-phosphomevalonic acid + CDP + H+  (cytoplasm)
   Genes: ERG12

27. mevalonate kinase (gtp) (r_0737), EC 2.7.1.36
   (R)-mevalonate + GTP => (R)-5-phosphomevalonic acid + GDP + H+  (cytoplasm)
   Genes: ERG12

28. mevalonate kinase (UTP) (r_0738), EC 2.7.1.36
   (R)-mevalonate + UTP => (R)-5-phosphomevalonic acid + H+ + UDP  (cytoplasm)
   Genes: ERG12

29. NAD diphosphatase (r_0764), EC 3.6.1.22
   H2O + NAD => AMP + 2 H+ + NMN  (peroxisome)
   Genes: NPY1

30. isocitrate dehydrogenase (r_2131), EC 1.1.1.42
   isocitrate + NADP(+) => 2-oxoglutarate + CO2 + NADPH  (mitochondrion)
   Genes: IDP1
   Evidence: PMID 1989987, 8099357

31. fatty-acid--CoA ligase (dodecanoate), ER membrane (r_2194), EC 6.2.1.3
   CoA + ATP + laurate <=> lauroyl-CoA + AMP + diphosphate  (endoplasmic reticulum membrane)
   Genes: FAA1
   Evidence: PMID 22345606

32. fatty-acid--CoA ligase (tetradecanoate), ER membrane (r_2195), EC 6.2.1.3
   CoA + ATP + myristate <=> myristoyl-CoA + AMP + diphosphate  (endoplasmic reticulum membrane)
   Genes: FAA4 or FAA1
   Evidence: PMID 22345606

33. fatty-acid--CoA ligase (hexadecanoate), ER membrane (r_2196), EC 6.2.1.3
   CoA + ATP + palmitate <=> palmitoyl-CoA + AMP + diphosphate  (endoplasmic reticulum membrane)
   Genes: FAA4 or FAA1
   Evidence: PMID 22345606

34. fatty-acid--CoA ligase (hexadecenoate), ER membrane (r_2197), EC 6.2.1.3
   CoA + ATP + palmitoleate <=> palmitoleoyl-CoA(4-) + AMP + diphosphate  (endoplasmic reticulum membrane)
   Genes: FAA4 or FAA1
   Evidence: PMID 22345606

35. fatty-acid--CoA ligase (octadecanoate), ER membrane (r_2198), EC 6.2.1.3
   CoA + ATP + stearate <=> stearoyl-CoA + AMP + diphosphate  (endoplasmic reticulum membrane)
   Genes: FAA4 or FAA1
   Evidence: PMID 22345606

36. fatty-acid--CoA ligase (octadecenoate), ER membrane (r_2199), EC 6.2.1.3
   CoA + ATP + oleate <=> oleoyl-CoA + AMP + diphosphate  (endoplasmic reticulum membrane)
   Genes: FAA4 or FAA1
   Evidence: PMID 22345606

37. fatty-acid--CoA ligase (dodecanoate), lipid particle (r_2200), EC 6.2.1.3
   CoA + ATP + laurate <=> diphosphate + AMP + lauroyl-CoA  (lipid particle)
   Genes: FAA1
   Evidence: PMID 22345606

38. fatty-acid--CoA ligase (tetradecanoate), lipid particle (r_2201), EC 6.2.1.3
   CoA + ATP + myristate <=> diphosphate + AMP + myristoyl-CoA  (lipid particle)
   Genes: FAA4 or FAA1
   Evidence: PMID 22345606

39. fatty-acid--CoA ligase (hexadecanoate), lipid particle (r_2202), EC 6.2.1.3
   CoA + ATP + palmitate <=> diphosphate + AMP + palmitoyl-CoA  (lipid particle)
   Genes: FAA4 or FAA1
   Evidence: PMID 22345606

40. fatty-acid--CoA ligase (hexadecenoate), lipid particle (r_2203), EC 6.2.1.3
   CoA + ATP + palmitoleate <=> diphosphate + AMP + palmitoleoyl-CoA(4-)  (lipid particle)
   Genes: FAA4 or FAA1
   Evidence: PMID 22345606

41. fatty-acid--CoA ligase (octadecanoate), lipid particle (r_2204), EC 6.2.1.3
   CoA + ATP + stearate <=> diphosphate + AMP + stearoyl-CoA  (lipid particle)
   Genes: FAA4 or FAA1
   Evidence: PMID 22345606

42. fatty-acid--CoA ligase (octadecenoate), lipid particle (r_2205), EC 6.2.1.3
   CoA + ATP + oleate <=> diphosphate + AMP + oleoyl-CoA  (lipid particle)
   Genes: FAA4 or FAA1
   Evidence: PMID 22345606

43. fatty-acid--CoA ligase (hexadecenoate), peroxisome (r_2206), EC 6.2.1.3
   ATP + CoA + palmitoleate <=> AMP + diphosphate + palmitoleoyl-CoA(4-)  (peroxisome)
   Genes: FAA2
   Evidence: PMID 22345606

44. acyl-CoA oxidase (palmitoleoyl-CoA) (r_2242), EC 1.3.3.6
   oxygen + palmitoleoyl-CoA(4-) => hydrogen peroxide + trans-2,cis-9-hexadecadienoyl-CoA  (peroxisome)
   Genes: POX1
   Evidence: PMID 12697341

45. fatty-acid--CoA ligase (octadecanoate), peroxisome (r_2207), EC 6.2.1.3
   ATP + CoA + stearate <=> AMP + diphosphate + stearoyl-CoA  (peroxisome)
   Genes: FAA2
   Evidence: PMID 22345606

46. acyl-CoA oxidase (octadecanoyl-CoA) (r_0124), EC 1.3.3.6
   oxygen + stearoyl-CoA => hydrogen peroxide + trans-octadec-2-enoyl-CoA  (peroxisome)
   Genes: POX1

47. fatty-acid--CoA ligase (octadecenoate), peroxisome (r_2208), EC 6.2.1.3
   ATP + CoA + oleate <=> AMP + diphosphate + oleoyl-CoA  (peroxisome)
   Genes: FAA2
   Evidence: PMID 22345606

48. acyl-CoA oxidase (oleoyl-CoA) (r_2245), EC 1.3.3.6
   oleoyl-CoA + oxygen => hydrogen peroxide + trans-2,cis-9-octadecadienoyl-CoA  (peroxisome)
   Genes: POX1
   Evidence: PMID 12697341

49. fatty-acid--CoA ligase (arachidate), cell envelope (r_2209), EC 6.2.1.3
   ATP + CoA + arachidate <=> AMP + diphosphate + icosanoyl-CoA  (cell envelope)
   Genes: FAA3
   Evidence: PMID 22345606

50. fatty-acid--CoA ligase (behenate), cell envelope (r_2210), EC 6.2.1.3
   ATP + CoA + behenate <=> AMP + diphosphate + docosanoyl-CoA  (cell envelope)
   Genes: FAA3
   Evidence: PMID 22345606

51. fatty-acid--CoA ligase (lignoceric acid), cell envelope (r_2211), EC 6.2.1.3
   ATP + CoA + lignoceric acid <=> AMP + diphosphate + tetracosanoyl-CoA  (cell envelope)
   Genes: FAA3
   Evidence: PMID 22345606

52. fatty-acid--CoA ligase (cerotic acid), cell envelope (r_2212), EC 6.2.1.3
   ATP + CoA + cerotic acid <=> AMP + diphosphate + hexacosanoyl-CoA  (cell envelope)
   Genes: FAA3
   Evidence: PMID 22345606

53. acetyl-CoA C-acyltransferase (acetyl-CoA) (r_2283), EC 2.3.1.16
   CoA + acetoacetyl-CoA => 2 acetyl-CoA  (peroxisome)
   Genes: POT1
   Evidence: PMID 12697341

54. acetyl-CoA C-acyltransferase (butanoyl-CoA) (r_2284), EC 2.3.1.16
   CoA + 3-oxohexanoyl-CoA => acetyl-CoA + butanoyl-CoA  (peroxisome)
   Genes: POT1
   Evidence: PMID 12697341

55. acyl-CoA oxidase (butanoyl-CoA) (r_2236), EC 1.3.3.6
   oxygen + butanoyl-CoA => hydrogen peroxide + but-2-enoyl-CoA  (peroxisome)
   Genes: POX1
   Evidence: PMID 12697341

56. acetyl-CoA C-acyltransferase (hexanoyl-CoA) (r_2285), EC 2.3.1.16
   CoA + 3-oxooctanoyl-CoA => acetyl-CoA + hexanoyl-CoA  (peroxisome)
   Genes: POT1
   Evidence: PMID 12697341

57. acyl-CoA oxidase (hexanoyl-CoA) (r_2237), EC 1.3.3.6
   oxygen + hexanoyl-CoA => hydrogen peroxide + trans-hex-2-enoyl-CoA  (peroxisome)
   Genes: POX1
   Evidence: PMID 12697341

58. acetyl-CoA C-acyltransferase (stearoyl-CoA) (r_2286), EC 2.3.1.16
   CoA + 3-oxoicosanoyl-CoA => acetyl-CoA + stearoyl-CoA  (peroxisome)
   Genes: POT1
   Evidence: PMID 12697341

59. acetyl-CoA C-acyltransferase (icosanoyl-CoA) (r_2287), EC 2.3.1.16
   CoA + 3-oxodocosanoyl-CoA => acetyl-CoA + icosanoyl-CoA  (peroxisome)
   Genes: POT1
   Evidence: PMID 12697341

60. acyl-CoA oxidase (icosanoyl-CoA) (r_2239), EC 1.3.3.6
   oxygen + icosanoyl-CoA => hydrogen peroxide + trans-icos-2-enoyl-CoA  (peroxisome)
   Genes: POX1
   Evidence: PMID 12697341

61. acetyl-CoA C-acyltransferase (docosanoyl-CoA) (r_2288), EC 2.3.1.16
   CoA + 3-oxotetracosanoyl-CoA => acetyl-CoA + docosanoyl-CoA  (peroxisome)
   Genes: POT1
   Evidence: PMID 12697341

62. acyl-CoA oxidase (docosanoyl-CoA) (r_2240), EC 1.3.3.6
   oxygen + docosanoyl-CoA => hydrogen peroxide + trans-docos-2-enoyl-CoA  (peroxisome)
   Genes: POX1
   Evidence: PMID 12697341

63. acetyl-CoA C-acyltransferase (cis-tetradec-7-enoyl-CoA) (r_2289), EC 2.3.1.16
   CoA + 3-oxo-cis-hexadec-9-enoyl-CoA => acetyl-CoA + cis-tetradec-7-enoyl-CoA  (peroxisome)
   Genes: POT1
   Evidence: PMID 12697341

64. acyl-CoA oxidase (cis-tetradec-7-enoyl-CoA) (r_2243), EC 1.3.3.6
   oxygen + cis-tetradec-7-enoyl-CoA => hydrogen peroxide + trans-2,cis-7-tetradecadienoyl-CoA  (peroxisome)
   Genes: POX1
   Evidence: PMID 12697341

65. acetyl-CoA C-acyltransferase (cis-dodec-5-enoyl-CoA) (r_2290), EC 2.3.1.16
   CoA + 3-oxo-cis-tetradec-7-enoyl-CoA => acetyl-CoA + cis-dodec-5-enoyl-CoA  (peroxisome)
   Genes: POT1
   Evidence: PMID 12697341

66. acyl-CoA oxidase (cis-dodec-5-enoyl-CoA) (r_2244), EC 1.3.3.6
   oxygen + cis-dodec-5-enoyl-CoA => hydrogen peroxide + trans-2,cis-5-dodecadienoyl-CoA  (peroxisome)
   Genes: POX1
   Evidence: PMID 12697341

67. delta3,delta2-enoyl-CoA isomerase (trans-2,cis-5-dodecadienoyl-CoA) (r_2296), EC 5.3.3.8
   trans-2,cis-5-dodecadienoyl-CoA => trans-3,cis-5-dodecadienoyl-CoA  (peroxisome)
   Genes: ECI1
   Evidence: PMID 12697341

68. acetyl-CoA C-acyltransferase (cis-dec-3-enoyl-CoA) (r_2291), EC 2.3.1.16
   CoA + 3-oxo-cis-dodec-5-enoyl-CoA => acetyl-CoA + cis-dec-3-enoyl-CoA  (peroxisome)
   Genes: POT1
   Evidence: PMID 12697341

69. delta3,delta2-enoyl-CoA isomerase (cis-dec-3-enoyl-CoA) (r_2295), EC 5.3.3.8
   cis-dec-3-enoyl-CoA => trans-dec-2-enoyl-CoA  (peroxisome)
   Genes: ECI1
   Evidence: PMID 12697341

70. acetyl-CoA C-acyltransferase (cis-hexadec-7-enoyl-CoA) (r_2292), EC 2.3.1.16
   CoA + 3-oxo-cis-octadec-9-enoyl-CoA => acetyl-CoA + cis-hexadec-7-enoyl-CoA  (peroxisome)
   Genes: POT1
   Evidence: PMID 12697341

71. acyl-CoA oxidase (cis-hexadec-7-enoyl-CoA) (r_2246), EC 1.3.3.6
   oxygen + cis-hexadec-7-enoyl-CoA => hydrogen peroxide + trans-2,cis-7-hexadecadienoyl-CoA  (peroxisome)
   Genes: POX1
   Evidence: PMID 12697341

72. acetyl-CoA C-acyltransferase (cis-tetradec-5-enoyl-CoA) (r_2293), EC 2.3.1.16
   CoA + 3-oxo-cis-hexadec-7-enoyl-CoA => acetyl-CoA + cis-tetradec-5-enoyl-CoA  (peroxisome)
   Genes: POT1
   Evidence: PMID 12697341

73. acyl-CoA oxidase (cis-tetradec-5-enoyl-CoA) (r_2247), EC 1.3.3.6
   oxygen + cis-tetradec-5-enoyl-CoA => hydrogen peroxide + trans-2,cis-5-tetradecadienoyl-CoA  (peroxisome)
   Genes: POX1
   Evidence: PMID 12697341

74. delta3,delta2-enoyl-CoA isomerase (trans-2,cis-5-tetradecadienoyl-CoA) (r_2299), EC 5.3.3.8
   trans-2,cis-5-tetradecadienoyl-CoA => trans-3,cis-5-tetradecadienoyl-CoA  (peroxisome)
   Genes: ECI1
   Evidence: PMID 12697341

75. acetyl-CoA C-acyltransferase (cis-dodec-3-enoyl-CoA) (r_2294), EC 2.3.1.16
   CoA + 3-oxo-cis-tetradec-5-enoyl-CoA => acetyl-CoA + cis-dodec-3-enoyl-CoA  (peroxisome)
   Genes: POT1
   Evidence: PMID 12697341

76. delta3,delta2-enoyl-CoA isomerase (cis-dodec-3-enoyl-CoA) (r_2298), EC 5.3.3.8
   cis-dodec-3-enoyl-CoA => trans-dodec-2-enoyl-CoA  (peroxisome)
   Genes: ECI1
   Evidence: PMID 12697341

77. 2,4-dienoyl-CoA reductase (trans-2,trans-4-dodecadienoyl-CoA) (r_2303), EC 1.3.1.34
   H+ + NADPH + trans-2,trans-4-dodecadienoyl-CoA => NADP(+) + trans-dodec-3-enoyl-CoA  (peroxisome)
   Genes: SPS19
   Evidence: PMID 12697341

78. isocitrate dehydrogenase (NADP+), peroxisomal (r_0661), EC 1.1.1.42
   isocitrate + NADP(+) => 2-oxoglutarate + CO2 + NADPH  (peroxisome)
   Genes: IDP3
   Evidence: PMID 9175438

79. delta3,delta2-enoyl-CoA isomerase (trans-dodec-3-enoyl-CoA) (r_2297), EC 5.3.3.8
   trans-dodec-3-enoyl-CoA => trans-dodec-2-enoyl-CoA  (peroxisome)
   Genes: ECI1
   Evidence: PMID 12697341

80. 2,4-dienoyl-CoA reductase (trans-2,trans-4-tetradecadienoyl-CoA) (r_2304), EC 1.3.1.34
   H+ + NADPH + trans-2,trans-4-tetradecadienoyl-CoA => NADP(+) + trans-tetradec-3-enoyl-CoA  (peroxisome)
   Genes: SPS19
   Evidence: PMID 12697341

81. delta3,delta2-enoyl-CoA isomerase (trans-tetradec-3-enoyl-CoA) (r_2300), EC 5.3.3.8
   trans-tetradec-3-enoyl-CoA => trans-tetradec-2-enoyl-CoA  (peroxisome)
   Genes: ECI1
   Evidence: PMID 12697341

82. fatty acyl-CoA transport via ABC system (C12:0) (r_2219)
   ATP [cytoplasm] + H2O [cytoplasm] + lauroyl-CoA [cytoplasm] => ADP [cytoplasm] + H+ [cytoplasm] + lauroyl-CoA [peroxisome] + phosphate [cytoplasm]
   Genes: PXA2 and PXA1
   Evidence: PMID 17010456

83. fatty acyl-CoA transport via ABC system (C14:0) (r_2220)
   ATP [cytoplasm] + H2O [cytoplasm] + myristoyl-CoA [cytoplasm] => ADP [cytoplasm] + H+ [cytoplasm] + myristoyl-CoA [peroxisome] + phosphate [cytoplasm]
   Genes: PXA2 and PXA1
   Evidence: PMID 17010456

84. fatty acyl-CoA transport via ABC system (C16:0) (r_2221)
   ATP [cytoplasm] + H2O [cytoplasm] + palmitoyl-CoA [cytoplasm] => ADP [cytoplasm] + H+ [cytoplasm] + palmitoyl-CoA [peroxisome] + phosphate [cytoplasm]
   Genes: PXA2 and PXA1
   Evidence: PMID 17010456

85. fatty acyl-CoA transport via ABC system (C16:1) (r_2222)
   ATP [cytoplasm] + H2O [cytoplasm] + palmitoleoyl-CoA(4-) [cytoplasm] => ADP [cytoplasm] + H+ [cytoplasm] + phosphate [cytoplasm] + palmitoleoyl-CoA(4-) [peroxisome]
   Genes: PXA2 and PXA1
   Evidence: PMID 17010456

86. fatty acyl-CoA transport via ABC system (C18:0) (r_2223)
   ATP [cytoplasm] + H2O [cytoplasm] + stearoyl-CoA [cytoplasm] => ADP [cytoplasm] + H+ [cytoplasm] + phosphate [cytoplasm] + stearoyl-CoA [peroxisome]
   Genes: PXA2 and PXA1
   Evidence: PMID 17010456

87. fatty acyl-CoA transport via ABC system (C18:1) (r_2224)
   ATP [cytoplasm] + H2O [cytoplasm] + oleoyl-CoA [cytoplasm] => ADP [cytoplasm] + H+ [cytoplasm] + oleoyl-CoA [peroxisome] + phosphate [cytoplasm]
   Genes: PXA2 and PXA1
   Evidence: PMID 17010456

88. fatty acyl-CoA transport via ABC system (C20:0) (r_2225)
   ATP [cytoplasm] + H2O [cytoplasm] + icosanoyl-CoA [cytoplasm] => ADP [cytoplasm] + H+ [cytoplasm] + phosphate [cytoplasm] + icosanoyl-CoA [peroxisome]
   Genes: PXA2 and PXA1
   Evidence: PMID 17010456

89. fatty acyl-CoA transport via ABC system (C22:0) (r_2226)
   ATP [cytoplasm] + H2O [cytoplasm] + docosanoyl-CoA [cytoplasm] => ADP [cytoplasm] + H+ [cytoplasm] + phosphate [cytoplasm] + docosanoyl-CoA [peroxisome]
   Genes: PXA2 and PXA1
   Evidence: PMID 17010456

90. fatty acyl-CoA transport via ABC system (C24:0) (r_2227)
   ATP [cytoplasm] + H2O [cytoplasm] + tetracosanoyl-CoA [cytoplasm] => ADP [cytoplasm] + H+ [cytoplasm] + phosphate [cytoplasm] + tetracosanoyl-CoA [peroxisome]
   Genes: PXA2 and PXA1
   Evidence: PMID 17010456

91. fatty acyl-CoA transport via ABC system (C26:0) (r_2228)
   ATP [cytoplasm] + H2O [cytoplasm] + hexacosanoyl-CoA [cytoplasm] => ADP [cytoplasm] + H+ [cytoplasm] + hexacosanoyl-CoA [peroxisome] + phosphate [cytoplasm]
   Genes: PXA2 and PXA1
   Evidence: PMID 17010456

92. acyl-CoA oxidase (hexacosanoyl-CoA) (r_0122), EC 1.3.3.6
   hexacosanoyl-CoA + oxygen => hydrogen peroxide + trans-hexacos-2-enoyl-CoA  (peroxisome)
   Genes: POX1

Genes: POT1, POX1, AGX1, YAT1, YAT2, CAT2, CTT1, CTA1, FAA2, IDP2, IDP3, ERG12, NPY1, IDP1, FAA1, FAA4, FAA3, ECI1, SPS19, PXA2, PXA1